EMBL GEMs Halomonas pantelleriensis AAP: Folate biosynthesis
Organism: Halomonas pantelleriensis AAP
3 reactions and 2 genes.
The model file names no subsystems; reactions are grouped by the subsystem or pathway that their identifiers have in BiGG, VMH, KEGG or MetaCyc, so a group may be only a fragment of its pathway.

1. Dihydroneopterin aldolase
   Dihydroneopterin -> Glycolaldehyde + 2 Amino 4 hydroxy 6 hydroxymethyl 7 8 dihydropteridine  (cytosol)

2. Dihydropteroate synthase
   4-Aminobenzoate + 2 Amino 4 hydroxy 6 hydroxymethyl 7 8 dihydropteridine -> Dihydropteroate + H2O  (cytosol)
   Genes: WP_089659616.1

3. PABB, EC 2.6.1.85
   Chorismate + Ammonium -> 4-amino-4-deoxychorismate + H2O  (cytosol)
   Genes: WP_089658377.1